Transport, Outer Membrane Porin in Klebsiella pneumoniae subsp. pneumoniae MGH 78578 (part 2 of 2)
Subsystem of iYL1228 (mtefagh/sparseQFCA.jl), a genome-scale metabolic model of Klebsiella pneumoniae subsp. pneumoniae MGH 78578. It holds 18 reactions and 33 genes.
The model file names no subsystems; reactions are grouped by the subsystem or pathway that their identifiers have in BiGG, VMH, KEGG or MetaCyc, so a group may be only a fragment of its pathway.

11. Ethanolamine transport via diffusion (extracellular)
   2.57435 2-Oxobutanoate [cytosol] + 52.158 C'-(3-Indolyl)-glycerol 3-phosphate [cytosol] + 4.92401 L-alanine-D-glutamate-meso-2,6-diaminoheptanedioate [cytosol] + 4.32483 2-Oxoglutarate [cytosol] + 4.29551 L-Alanine [cytosol] + 61.2754 ATP C10H12N5O13P3 [cytosol] + Sn-Glycero-3-phosphoethanolamine [periplasm] + 15.8047 D-Glucose [cytosol] + 2.12501 GTP C10H12N5O14P3 [cytosol] + 190.862 H2O [cytosol] + H2O [periplasm] + 73.0769 H+ [periplasm] + 2.57435 Hydroxy ethyl Thiamin diphosphate [cytosol] + 3.44385 5-Phospho-alpha-D-ribose 1-diphosphate [cytosol] + 4.92401 UDP-N-acetylmuramate [cytosol] + 133.895 UDP-N-acetylmuramoyl-L-alanyl-D-gamma-glutamyl-meso-2,6-diaminopimelate-D-alanine [cytosol] + 0.02746 Uracil [cytosol] + 5.11022 Uridine [periplasm] + 57.6769 L-Valine [periplasm] + 8.88178e-16 Xanthine [extracellular space] + 52.3017 Xanthine [periplasm] + 16.974 L-Xylulose 5-phosphate [cytosol] + 315.199 D-Xylose [cytosol] + 56.2177 D-Xylose [extracellular space] + 19.3527 Zinc [cytosol] ⇌ 2.57435 (S)-2-Aceto-2-hydroxybutanoate [cytosol] + 0.0293173 3-Methyl-2-oxobutanoate [cytosol] + 61.2754 ADP C10H12N5O10P2 [cytosol] + 133.895 D-Alanine [cytosol] + Ethanolamine [extracellular space] + 15.8047 D-Fructose [cytosol] + 52.158 Glyceraldehyde 3-phosphate [cytosol] + 2.12501 GDP C10H12N5O11P2 [cytosol] + 4.32483 L-Glutamate [cytosol] + Glycerol 3-phosphate [periplasm] + 137.477 H+ [cytosol] + 52.158 Indole [cytosol] + 60.6561 Phosphate [cytosol] + 3.44385 Diphosphate [cytosol] + 4.29551 Pyruvate [cytosol] + 1.23485 D-Ribose [cytosol] + 16.974 L-Ribulose 5-phosphate [cytosol] + 2.57435 Thiamine diphosphate [cytosol] + 138.819 UDP-N-acetylmuramoyl-L-alanyl-D-gamma-glutamyl-meso-2,6-diaminopimelate [cytosol] + 3.38731 UMP C9H11N2O9P [cytosol] + 1.75037 Uridine [cytosol] + 47.1131 L-Valine [cytosol] + 10.5345 L-Valine [extracellular space] + 50.1201 Xanthine [cytosol] + 2.18154 Xanthosine 5'-phosphate [cytosol] + 0.619267 D-Xylulose 5-phosphate [cytosol] + 50.3157 D-Xylose [periplasm] + 320.482 D-Xylulose [cytosol] + 19.3527 Zinc [periplasm]
   Genes: KPN_02636 and KPN_02645 and KPN_01253 and KPN_01254 and KPN_04627 and KPN_02306 and KPN_02821 and KPN_01912 and KPN_02519 and KPN_03396 and KPN_04269 and KPN_03816 and KPN_03817 and KPN_03818 and KPN_03819 and KPN_03822 and KPN_02636 and KPN_03936 and KPN_04590 and KPN_04013 and KPN_02636 and KPN_00250 and KPN_03929 and KPN_03929 and KPN_03928 and KPN_03930 and KPN_03931 and KPN_03932 and KPN_02872 and KPN_02636 and KPN_03835 and KPN_04222 and KPN_04267 and KPN_04268

12. Agmatine transport via diffusion (extracellular to periplasm)
   0.369342 2-Oxobutanoate [cytosol] + 389.809 C'-(3-Indolyl)-glycerol 3-phosphate [cytosol] + 25.7876 L-alanine-D-glutamate-meso-2,6-diaminoheptanedioate [cytosol] + Agmatine [periplasm] + 3.50362 2-Oxoglutarate [cytosol] + 1.40194 L-Alanine [cytosol] + 98.9471 ATP C10H12N5O13P3 [cytosol] + 9.04098e-13 D-Glucose [cytosol] + 56.327 GTP C10H12N5O14P3 [cytosol] + 318.311 H2O [cytosol] + 76.3361 H+ [periplasm] + 0.369342 Hydroxy ethyl Thiamin diphosphate [cytosol] + 8.46646 5-Phospho-alpha-D-ribose 1-diphosphate [cytosol] + 25.7876 UDP-N-acetylmuramate [cytosol] + 245.105 UDP-N-acetylmuramoyl-L-alanyl-D-gamma-glutamyl-meso-2,6-diaminopimelate-D-alanine [cytosol] + 0.560259 Uracil [cytosol] + 51.6827 Uridine [cytosol] + 22.5879 Uridine [extracellular space] + 85.004 L-Valine [periplasm] + 32.1468 Xanthine [extracellular space] + 11.5484 Xanthine [periplasm] + 14.0101 L-Xylulose 5-phosphate [cytosol] + 15226 D-Xylose [cytosol] + 73.3816 D-Xylose [extracellular space] + 39.218 Zinc [cytosol] ⇌ 0.369342 (S)-2-Aceto-2-hydroxybutanoate [cytosol] + 2.10168 3-Methyl-2-oxobutanoate [cytosol] + 98.9471 ADP C10H12N5O10P2 [cytosol] + 245.105 D-Alanine [cytosol] + 9.04098e-13 D-Fructose [cytosol] + 389.809 Glyceraldehyde 3-phosphate [cytosol] + 56.327 GDP C10H12N5O11P2 [cytosol] + 3.50362 L-Glutamate [cytosol] + 231.61 H+ [cytosol] + 389.809 Indole [cytosol] + 98.5273 Phosphate [cytosol] + 8.46646 Diphosphate [cytosol] + 1.40194 Pyruvate [cytosol] + 0.465903 D-Ribose [cytosol] + 14.0101 L-Ribulose 5-phosphate [cytosol] + 0.369342 Thiamine diphosphate [cytosol] + 270.893 UDP-N-acetylmuramoyl-L-alanyl-D-gamma-glutamyl-meso-2,6-diaminopimelate [cytosol] + 57.3531 UMP C9H11N2O9P [cytosol] + 17.4776 Uridine [periplasm] + 27.4051 L-Valine [cytosol] + 55.4972 L-Valine [extracellular space] + 36.2549 Xanthine [cytosol] + 7.4403 Xanthosine 5'-phosphate [cytosol] + 0.41981 D-Xylulose 5-phosphate [cytosol] + 41.836 D-Xylose [periplasm] + 15257.1 D-Xylulose [cytosol] + 39.218 Zinc [periplasm]
   Genes: KPN_02636 and KPN_01253 and KPN_01254 and KPN_04627 and KPN_02306 and KPN_02821 and KPN_01912 and KPN_02519 and KPN_03396 and KPN_00363 and KPN_04269 and KPN_03816 and KPN_03817 and KPN_03818 and KPN_03819 and KPN_03822 and KPN_02636 and KPN_03936 and KPN_04590 and KPN_04013 and KPN_02636 and KPN_00250 and KPN_03929 and KPN_03929 and KPN_03928 and KPN_03930 and KPN_03931 and KPN_03932 and KPN_02872 and KPN_02636 and KPN_03835 and KPN_04222 and KPN_04267 and KPN_04268

13. L-cysteine transport via diffusion (extracellular to periplasm)
   9.1013 2-Oxobutanoate [cytosol] + 345.08 C'-(3-Indolyl)-glycerol 3-phosphate [cytosol] + 6.75322 L-alanine-D-glutamate-meso-2,6-diaminoheptanedioate [cytosol] + 5.25512 2-Oxoglutarate [cytosol] + 0.221148 L-Alanine [cytosol] + 96.929 ATP C10H12N5O13P3 [cytosol] + L-Cysteine [periplasm] + 9.01993 D-Glucose [cytosol] + 10.787 GTP C10H12N5O14P3 [cytosol] + 96.7085 H2O [cytosol] + 0.432566 H+ [periplasm] + 9.1013 Hydroxy ethyl Thiamin diphosphate [cytosol] + 39.1763 5-Phospho-alpha-D-ribose 1-diphosphate [cytosol] + 6.75322 UDP-N-acetylmuramate [cytosol] + 4.49667 UDP-N-acetylmuramoyl-L-alanyl-D-gamma-glutamyl-meso-2,6-diaminopimelate-D-alanine [cytosol] + 0.160799 Uracil [cytosol] + 13.2001 Uridine [cytosol] + 78.6451 Uridine [extracellular space] + 149.24 L-Valine [periplasm] + 36.1699 Xanthine [cytosol] + 1.42109e-14 Xanthine [extracellular space] + 0.432566 Xanthine [periplasm] + 1.93384 L-Xylulose 5-phosphate [cytosol] + 363.555 D-Xylose [cytosol] + 31.794 D-Xylose [extracellular space] + 61.5273 Zinc [cytosol] ⇌ 9.1013 (S)-2-Aceto-2-hydroxybutanoate [cytosol] + 5.03397 3-Methyl-2-oxobutanoate [cytosol] + 96.929 ADP C10H12N5O10P2 [cytosol] + 4.49667 D-Alanine [cytosol] + 9.01993 D-Fructose [cytosol] + 345.08 Glyceraldehyde 3-phosphate [cytosol] + 10.787 GDP C10H12N5O11P2 [cytosol] + 5.25512 L-Glutamate [cytosol] + 108.149 H+ [cytosol] + 345.08 Indole [cytosol] + 96.5521 Phosphate [cytosol] + 39.1763 Diphosphate [cytosol] + 0.221148 Pyruvate [cytosol] + 2.41303 D-Ribose [cytosol] + 1.93384 L-Ribulose 5-phosphate [cytosol] + 9.1013 Thiamine diphosphate [cytosol] + 11.2499 UDP-N-acetylmuramoyl-L-alanyl-D-gamma-glutamyl-meso-2,6-diaminopimelate [cytosol] + 13.3609 UMP C9H11N2O9P [cytosol] + 78.6451 Uridine [periplasm] + 15.1373 L-Valine [cytosol] + 129.069 L-Valine [extracellular space] + 36.6025 Xanthosine 5'-phosphate [cytosol] + 0.376976 D-Xylulose 5-phosphate [cytosol] + 23.6937 D-Xylose [periplasm] + 371.279 D-Xylulose [cytosol] + 61.5273 Zinc [periplasm]
   Genes: KPN_02636 and KPN_01253 and KPN_01254 and KPN_04627 and KPN_02306 and KPN_02821 and KPN_01912 and KPN_02519 and KPN_03396 and KPN_00363 and KPN_04269 and KPN_03816 and KPN_03817 and KPN_03818 and KPN_03819 and KPN_03822 and KPN_02636 and KPN_03936 and KPN_04590 and KPN_04013 and KPN_02636 and KPN_00250 and KPN_03929 and KPN_03929 and KPN_03928 and KPN_03930 and KPN_03931 and KPN_03932 and KPN_02872 and KPN_02636 and KPN_03835 and KPN_04222 and KPN_04267 and KPN_04268

14. D-Alanine transport via diffusion (extracellular to periplasm)
   8.4927 2-Oxobutanoate [cytosol] + 55.0828 C'-(3-Indolyl)-glycerol 3-phosphate [cytosol] + 0.06859 3-Methyl-2-oxobutanoate [cytosol] + 9.8104 L-alanine-D-glutamate-meso-2,6-diaminoheptanedioate [cytosol] + 0.0419839 2-Oxoglutarate [cytosol] + D-Alanine [periplasm] + 0.110574 L-Alanine [cytosol] + 55.9977 ATP C10H12N5O13P3 [cytosol] + 5.28214 D-Glucose [cytosol] + 16.8795 GTP C10H12N5O14P3 [cytosol] + 55.3069 H2O [cytosol] + 50.0589 H+ [periplasm] + 8.4927 Hydroxy ethyl Thiamin diphosphate [cytosol] + 27498.2 5-Phospho-alpha-D-ribose 1-diphosphate [cytosol] + 9.8104 UDP-N-acetylmuramate [cytosol] + 6.51572 UDP-N-acetylmuramoyl-L-alanyl-D-gamma-glutamyl-meso-2,6-diaminopimelate-D-alanine [cytosol] + 7.25712 Uracil [cytosol] + 18.8446 Uridine [cytosol] + 2.71909 Uridine [extracellular space] + 118.376 L-Valine [periplasm] + 27480.9 Xanthine [cytosol] + 4.12143 Xanthine [extracellular space] + 3.31502 Xanthine [periplasm] + 18.5211 L-Xylulose 5-phosphate [cytosol] + 104.727 D-Xylose [cytosol] + 3.29377 D-Xylose [extracellular space] + 66.5688 Zinc [cytosol] ⇌ 8.4927 (S)-2-Aceto-2-hydroxybutanoate [cytosol] + 55.9977 ADP C10H12N5O10P2 [cytosol] + 6.51572 D-Alanine [cytosol] + 5.28214 D-Fructose [cytosol] + 55.0828 Glyceraldehyde 3-phosphate [cytosol] + 16.8795 GDP C10H12N5O11P2 [cytosol] + 0.0419839 L-Glutamate [cytosol] + 122.936 H+ [cytosol] + 55.0828 Indole [cytosol] + 55.9977 Phosphate [cytosol] + 27498.2 Diphosphate [cytosol] + 0.110574 Pyruvate [cytosol] + 2.6039 D-Ribose [cytosol] + 18.5211 L-Ribulose 5-phosphate [cytosol] + 8.4927 Thiamine diphosphate [cytosol] + 16.3261 UDP-N-acetylmuramoyl-L-alanyl-D-gamma-glutamyl-meso-2,6-diaminopimelate [cytosol] + 26.7405 UMP C9H11N2O9P [cytosol] + 2.08031 Uridine [periplasm] + 19.3087 L-Valine [cytosol] + 99.1364 L-Valine [extracellular space] + 27488.3 Xanthosine 5'-phosphate [cytosol] + 2.498e-16 D-Xylulose 5-phosphate [cytosol] + 0.931773 D-Xylose [periplasm] + 107.089 D-Xylulose [cytosol] + 66.5688 Zinc [periplasm]
   Genes: KPN_02636 and KPN_01253 and KPN_01254 and KPN_04627 and KPN_02306 and KPN_02821 and KPN_01912 and KPN_02519 and KPN_03396 and KPN_00363 and KPN_04269 and KPN_03816 and KPN_03817 and KPN_03818 and KPN_03819 and KPN_03822 and KPN_02636 and KPN_03936 and KPN_04590 and KPN_04013 and KPN_02636 and KPN_00250 and KPN_03929 and KPN_03929 and KPN_03928 and KPN_03930 and KPN_03931 and KPN_03932 and KPN_02872 and KPN_02636 and KPN_03835 and KPN_04222 and KPN_04267 and KPN_04268

15. Acetaldehyde transport via diffusion (extracellular to periplasm)
   2.72278 2-Oxobutanoate [cytosol] + 188.423 C'-(3-Indolyl)-glycerol 3-phosphate [cytosol] + 9.06893 3-Methyl-2-oxobutanoate [cytosol] + 3.55814 L-alanine-D-glutamate-meso-2,6-diaminoheptanedioate [cytosol] + Acetaldehyde [cytosol] + 1.13967 2-Oxoglutarate [cytosol] + 10.2086 L-Alanine [cytosol] + 43.5671 ATP C10H12N5O13P3 [cytosol] + 6.29224 D-Glucose [cytosol] + 16.8795 GTP C10H12N5O14P3 [cytosol] + 63.4256 H2O [cytosol] + 22.54 H+ [periplasm] + 2.72278 Hydroxy ethyl Thiamin diphosphate [cytosol] + 0.287658 5-Phospho-alpha-D-ribose 1-diphosphate [cytosol] + 3.55814 UDP-N-acetylmuramate [cytosol] + 22.9627 UDP-N-acetylmuramoyl-L-alanyl-D-gamma-glutamyl-meso-2,6-diaminopimelate-D-alanine [cytosol] + 14.7527 Uridine [cytosol] + 27.5319 Uridine [extracellular space] + 72.2625 L-Valine [periplasm] + 2.37334 Xanthine [extracellular space] + 1.54707 L-Xylulose 5-phosphate [cytosol] + 15997.1 D-Xylose [cytosol] + 19.3109 D-Xylose [extracellular space] + 36.675 Zinc [cytosol] ⇌ 2.72278 (S)-2-Aceto-2-hydroxybutanoate [cytosol] + 43.5671 ADP C10H12N5O10P2 [cytosol] + 22.9627 D-Alanine [cytosol] + 6.29224 D-Fructose [cytosol] + 188.423 Glyceraldehyde 3-phosphate [cytosol] + 16.8795 GDP C10H12N5O11P2 [cytosol] + 1.13967 L-Glutamate [cytosol] + 82.9867 H+ [cytosol] + 188.423 Indole [cytosol] + 42.9479 Phosphate [cytosol] + 0.287658 Diphosphate [cytosol] + 10.2086 Pyruvate [cytosol] + 1.07313 D-Ribose [cytosol] + 1.54707 L-Ribulose 5-phosphate [cytosol] + 2.72278 Thiamine diphosphate [cytosol] + 26.5209 UDP-N-acetylmuramoyl-L-alanyl-D-gamma-glutamyl-meso-2,6-diaminopimelate [cytosol] + 17.1672 UMP C9H11N2O9P [cytosol] + 0.785473 Uracil [cytosol] + 24.332 Uridine [periplasm] + 19.1217 L-Valine [cytosol] + 62.2097 L-Valine [extracellular space] + 0.689363 Xanthine [cytosol] + 1.68398 Xanthine [periplasm] + 1.77636e-15 Xanthosine 5'-phosphate [cytosol] + 0.619267 D-Xylulose 5-phosphate [cytosol] + 7.99815 D-Xylose [periplasm] + 16007.8 D-Xylulose [cytosol] + 36.675 Zinc [periplasm]
   Genes: KPN_02636 and KPN_SPONT and KPN_01253 and KPN_01254 and KPN_04627 and KPN_02306 and KPN_02821 and KPN_01912 and KPN_02519 and KPN_03396 and KPN_00363 and KPN_04269 and KPN_03816 and KPN_03817 and KPN_03818 and KPN_03819 and KPN_03822 and KPN_02636 and KPN_03936 and KPN_04590 and KPN_04013 and KPN_02636 and KPN_00250 and KPN_03929 and KPN_03929 and KPN_03928 and KPN_03930 and KPN_03931 and KPN_03932 and KPN_02872 and KPN_02636 and KPN_03835 and KPN_04222 and KPN_04267 and KPN_04268

16. L-arginine transport via diffusion (extracellular to periplasm)
   0.738592 2-Oxobutanoate [cytosol] + 290.242 C'-(3-Indolyl)-glycerol 3-phosphate [cytosol] + 2.58495 L-alanine-D-glutamate-meso-2,6-diaminoheptanedioate [cytosol] + 2.59009 2-Oxoglutarate [cytosol] + 1.84469 L-Alanine [cytosol] + L-Arginine [periplasm] + 135.919 ATP C10H12N5O13P3 [cytosol] + 32.3915 D-Glucose [cytosol] + 8.99245 GTP C10H12N5O14P3 [cytosol] + 225.207 H2O [cytosol] + 49.4226 H+ [periplasm] + 0.738592 Hydroxy ethyl Thiamin diphosphate [cytosol] + 29.1422 5-Phospho-alpha-D-ribose 1-diphosphate [cytosol] + 2.58495 UDP-N-acetylmuramate [cytosol] + 100.152 UDP-N-acetylmuramoyl-L-alanyl-D-gamma-glutamyl-meso-2,6-diaminopimelate-D-alanine [cytosol] + 1.07926 Uracil [cytosol] + 8.23802 Uridine [extracellular space] + 6.38723 Uridine [periplasm] + 649.808 L-Valine [periplasm] + 27.6439 Xanthine [cytosol] + 0.796604 Xanthine [extracellular space] + 29.4259 L-Xylulose 5-phosphate [cytosol] + 21.7896 D-Xylose [extracellular space] + 109.21 Zinc [cytosol] ⇌ 0.738592 (S)-2-Aceto-2-hydroxybutanoate [cytosol] + 0.745401 3-Methyl-2-oxobutanoate [cytosol] + 135.919 ADP C10H12N5O10P2 [cytosol] + 100.152 D-Alanine [cytosol] + 32.3915 D-Fructose [cytosol] + 290.242 Glyceraldehyde 3-phosphate [cytosol] + 8.99245 GDP C10H12N5O11P2 [cytosol] + 2.59009 L-Glutamate [cytosol] + 194.334 H+ [cytosol] + 290.242 Indole [cytosol] + 127.503 Phosphate [cytosol] + 29.1422 Diphosphate [cytosol] + 1.84469 Pyruvate [cytosol] + 0.13762 D-Ribose [cytosol] + 29.4259 L-Ribulose 5-phosphate [cytosol] + 0.738592 Thiamine diphosphate [cytosol] + 102.737 UDP-N-acetylmuramoyl-L-alanyl-D-gamma-glutamyl-meso-2,6-diaminopimelate [cytosol] + 10.2093 UMP C9H11N2O9P [cytosol] + 5.49518 Uridine [cytosol] + 31.0262 L-Valine [cytosol] + 618.037 L-Valine [extracellular space] + 0.51518 Xanthine [periplasm] + 27.9253 Xanthosine 5'-phosphate [cytosol] + 8.41587 D-Xylulose 5-phosphate [cytosol] + 5.57197 D-Xylose [cytosol] + 3.33751 D-Xylose [periplasm] + 4.46422 D-Xylulose [cytosol] + 109.21 Zinc [periplasm]
   Genes: KPN_02636 and KPN_01253 and KPN_01254 and KPN_04627 and KPN_02306 and KPN_02821 and KPN_01912 and KPN_02519 and KPN_03396 and KPN_00363 and KPN_04269 and KPN_03816 and KPN_03817 and KPN_03818 and KPN_03819 and KPN_03822 and KPN_02636 and KPN_03936 and KPN_04590 and KPN_04013 and KPN_02636 and KPN_00250 and KPN_03929 and KPN_03929 and KPN_03928 and KPN_03930 and KPN_03931 and KPN_03932 and KPN_02872 and KPN_02636 and KPN_03835 and KPN_04222 and KPN_04267 and KPN_04268

17. Acetate transport via diffusion (extracellular to periplasm)
   2.35406 2-Oxobutanoate [cytosol] + 232.866 C'-(3-Indolyl)-glycerol 3-phosphate [cytosol] + 291.738 3-Methyl-2-oxobutanoate [cytosol] + 12.5789 L-alanine-D-glutamate-meso-2,6-diaminoheptanedioate [cytosol] + Acetate [periplasm] + 0.398224 2-Oxoglutarate [cytosol] + 292.136 L-Alanine [cytosol] + 32.7167 ATP C10H12N5O13P3 [cytosol] + 7.82721 D-Glucose [cytosol] + 10.4034 GTP C10H12N5O14P3 [cytosol] + 290.944 H2O [cytosol] + 103.036 H+ [periplasm] + 2.35406 Hydroxy ethyl Thiamin diphosphate [cytosol] + 13.0713 5-Phospho-alpha-D-ribose 1-diphosphate [cytosol] + 12.5789 UDP-N-acetylmuramate [cytosol] + 270.57 UDP-N-acetylmuramoyl-L-alanyl-D-gamma-glutamyl-meso-2,6-diaminopimelate-D-alanine [cytosol] + 1.66921 Uracil [cytosol] + 6.87413 Uridine [extracellular space] + 26.9595 Uridine [periplasm] + 65.3327 L-Valine [periplasm] + 7.84664 Xanthine [cytosol] + 104.541 Xanthine [extracellular space] + 0.11336 L-Xylulose 5-phosphate [cytosol] + 67.4487 D-Xylose [cytosol] + 74.241 D-Xylose [extracellular space] + 80.5676 Zinc [cytosol] ⇌ 2.35406 (S)-2-Aceto-2-hydroxybutanoate [cytosol] + 32.7167 ADP C10H12N5O10P2 [cytosol] + 270.57 D-Alanine [cytosol] + 7.82721 D-Fructose [cytosol] + 232.866 Glyceraldehyde 3-phosphate [cytosol] + 10.4034 GDP C10H12N5O11P2 [cytosol] + 0.398224 L-Glutamate [cytosol] + 146.156 H+ [cytosol] + 232.866 Indole [cytosol] + 32.4071 Phosphate [cytosol] + 13.0713 Diphosphate [cytosol] + 292.136 Pyruvate [cytosol] + 0.545643 D-Ribose [cytosol] + 0.11336 L-Ribulose 5-phosphate [cytosol] + 2.35406 Thiamine diphosphate [cytosol] + 283.149 UDP-N-acetylmuramoyl-L-alanyl-D-gamma-glutamyl-meso-2,6-diaminopimelate [cytosol] + 12.6183 UMP C9H11N2O9P [cytosol] + 22.8846 Uridine [cytosol] + 293.719 L-Valine [cytosol] + 63.3512 L-Valine [extracellular space] + 101.531 Xanthine [periplasm] + 10.8565 Xanthosine 5'-phosphate [cytosol] + 0.309634 D-Xylulose 5-phosphate [cytosol] + 70.7695 D-Xylose [periplasm] + 70.6105 D-Xylulose [cytosol] + 80.5676 Zinc [periplasm]
   Genes: KPN_02636 and KPN_01253 and KPN_01254 and KPN_04627 and KPN_02306 and KPN_02821 and KPN_01912 and KPN_02519 and KPN_03396 and KPN_00363 and KPN_04269 and KPN_03816 and KPN_03817 and KPN_03818 and KPN_03819 and KPN_03822 and KPN_02636 and KPN_03936 and KPN_04590 and KPN_04013 and KPN_02636 and KPN_00250 and KPN_03929 and KPN_03929 and KPN_03928 and KPN_03930 and KPN_03931 and KPN_03932 and KPN_02872 and KPN_02636 and KPN_03835 and KPN_04222 and KPN_04267 and KPN_04268

18. Glucose transport via diffusion (extracellular to periplasm)
   D-Glucose [extracellular space] + 45.0388 5-Phospho-alpha-D-ribose 1-diphosphate [cytosol] + 45.0388 Xanthine [cytosol] ⇌ D-Glucose [periplasm] + 45.0388 Diphosphate [cytosol] + 45.0388 Xanthosine 5'-phosphate [cytosol]
   Genes: KPN_02636 and KPN_00250